One subsystem of Path2Models BMID000000142600, a genome-scale metabolic model of Bradyrhizobium oligotrophicum S58: 4 reactions and 2 genes.
The model assigns no subsystems; reactions are grouped by the KEGG pathway of their KEGG reaction, so a group may be only a fragment of its pathway. Arrows are two-way because the pipeline did not curate directions.

1. protein N6-(octanoyl)lysine:sulfur sulfurtransferase, EC 2.8.1.8
   2 5'-deoxyadenosine + 2 L-methionine zwitterion + a [lipoyl-carrier protein] N6-lipoyl-L-lysine <-> 2 S-adenosyl-L-methionine + Protein N6-(octanoyl)lysine + 2 a sulfur acceptor  (intracellular)
   Genes: lipA

2. octanoyl-[acp]:protein N6-octanoyltransferase, EC 2.3.1.181
   apoprotein + octanoyl-[acyl-carrier protein] <-> Protein N6-(octanoyl)lysine + holo-[acyl-carrier protein]  (intracellular)
   Genes: lipB

3. lipoyl-[acp]:protein N6-lipoyltransferase, EC 2.3.1.181
   holo-[acyl-carrier protein] + a [lipoyl-carrier protein] N6-lipoyl-L-lysine <-> Lipoyl-[acp] + apoprotein  (intracellular)
   Genes: lipB

4. octanoyl-[acp]:sulfur sulfurtransferase, EC 2.8.1.8
   2 5'-deoxyadenosine + 2 L-methionine zwitterion + Lipoyl-[acp] <-> 2 S-adenosyl-L-methionine + 2 a sulfur acceptor + octanoyl-[acyl-carrier protein]  (intracellular)
   Genes: lipA

Subsystem: Lipoic acid metabolism